Metabolic pathways - Brevibacterium sp. JSBI002 (part 2 of 4)
KEGG pathway brej01100
Organism: Brevibacterium sp. JSBI002 (Prokaryotes > Bacteria > Actinomycetota > Brevibacterium)
Genes are placed on KEGG's reference pathway by orthology. The organism may not use every step.
Only part of this genome's gene assignments is listed here.

[Thiamine salvage pathway, HMP/HET => TMP (module M00899, complete in this genome)]
Step 3: 4-Amino-2-methyl-5-(phosphooxymethyl)pyrimidine <=> 4-Amino-5-hydroxymethyl-2-methylpyrimidine diphosphate. ATP + 4-Amino-2-methyl-5-(phosphooxymethyl)pyrimidine <=> ADP + 4-Amino-5-hydroxymethyl-2-methylpyrimidine diphosphate (R04509, EC 2.7.4.7). Catalysed by hydroxymethylpyrimidine/phosphomethylpyrimidine kinase: thiD.
Step 4: 4-Amino-5-hydroxymethyl-2-methylpyrimidine diphosphate + 4-Methyl-5-(2-phosphooxyethyl)thiazole <=> Thiamin monophosphate. 4-Amino-5-hydroxymethyl-2-methylpyrimidine diphosphate + 4-Methyl-5-(2-phosphooxyethyl)thiazole <=> Diphosphate + Thiamin monophosphate (R03223, EC 2.5.1.3). Catalysed by thiamine-phosphate pyrophosphorylase: thiE (LJ362_06485), thiE (LJ362_12665).

[Cysteine biosynthesis, serine => cysteine (module M00021, complete in this genome)]
Step 1: L-Serine <=> O-Acetyl-L-serine. L-Serine + Acetyl-CoA <=> O-Acetyl-L-serine + CoA (R00586, EC 2.3.1.30). Catalysed by serine O-acetyltransferase: cysE (LJ362_11690).
Step 2: O-Acetyl-L-serine + Hydrogen sulfide <=> L-Cysteine. O-Acetyl-L-serine + Hydrogen sulfide <=> L-Cysteine + Acetate (R00897, EC 2.5.1.47). Catalysed by cysteine synthase: cysK (LJ362_11695).

[UDP-Glc biosynthesis, Glc => UDP-Glc (module M00549, complete in this genome)]
Step 1: alpha-D-Glucose <=> alpha-D-Glucose 6-phosphate. Reaction R01786 or R02189.
Step 2: alpha-D-Glucose 6-phosphate <=> D-Glucose 1-phosphate. D-Glucose 1-phosphate <=> alpha-D-Glucose 6-phosphate (R00959, EC 5.4.2.2). Catalysed by phosphoglucomutase: pgm (LJ362_01850).
Step 3: D-Glucose 1-phosphate <=> UDP-glucose. UTP + D-Glucose 1-phosphate <=> Diphosphate + UDP-glucose (R00289, EC 2.7.7.9). Catalysed by UTP--glucose-1-phosphate uridylyltransferase: galU (LJ362_02010), galU (LJ362_13705).

[dTDP-L-Rha biosynthesis, Glc-1P => dTDP-L-Rha (module M00793, complete in this genome)]
Step 1: D-Glucose 1-phosphate <=> dTDP-glucose. dTTP + D-Glucose 1-phosphate <=> Diphosphate + dTDP-glucose (R02328, EC 2.7.7.24). Catalysed by glucose-1-phosphate thymidylyltransferase: rfbA (LJ362_13100).
Step 2: dTDP-glucose <=> dTDP-4-oxo-6-deoxy-D-glucose. dTDP-glucose <=> dTDP-4-oxo-6-deoxy-D-glucose + H2O (R06513, EC 4.2.1.46). Catalysed by dTDP-glucose 4,6-dehydratase: rfbB (LJ362_13095).
Step 3: dTDP-4-oxo-6-deoxy-D-glucose <=> dTDP-4-dehydro-beta-L-rhamnose. Reaction R06514.
Step 4: dTDP-4-dehydro-beta-L-rhamnose <=> dTDP-L-rhamnose. Reaction R02777.

[GDP-Man biosynthesis, Fru-6P => GDP-Man (module M01000, complete in this genome)]
Step 1: D-Fructose 6-phosphate <=> D-Mannose 6-phosphate. D-Mannose 6-phosphate <=> D-Fructose 6-phosphate (R00772, EC 5.3.1.8). Catalysed by mannose-6-phosphate isomerase: manA (LJ362_05935).
Step 2: D-Mannose 6-phosphate <=> D-Mannose 1-phosphate. Reaction R01818.
Step 3: D-Mannose 1-phosphate <=> GDP-mannose. GTP + D-Mannose 1-phosphate <=> Diphosphate + GDP-mannose (R00885, EC 2.7.7.13). Catalysed by mannose-1-phosphate guanylyltransferase: LJ362_12095.

[De novo purine biosynthesis, PRPP + glutamine => IMP (module M00048, partly present)]
Step 1: 5-Phospho-alpha-D-ribose 1-diphosphate + L-Glutamine <=> 5-Phosphoribosylamine. 5-Phosphoribosylamine + Diphosphate + L-Glutamate <=> L-Glutamine + 5-Phospho-alpha-D-ribose 1-diphosphate + H2O (R01072, EC 2.4.2.14). Catalysed by amidophosphoribosyltransferase: purF (LJ362_02865).
Step 2: 5-Phosphoribosylamine <=> 5'-Phosphoribosylglycinamide. ATP + 5-Phosphoribosylamine + Glycine <=> ADP + Orthophosphate + 5'-Phosphoribosylglycinamide (R04144, EC 6.3.4.13). Catalysed by phosphoribosylamine---glycine ligase: purD (LJ362_02830).
Step 3: 5'-Phosphoribosylglycinamide <=> 5'-Phosphoribosyl-N-formylglycinamide. 10-Formyltetrahydrofolate + 5'-Phosphoribosylglycinamide <=> Tetrahydrofolate + 5'-Phosphoribosyl-N-formylglycinamide (R04325, EC 2.1.2.2). Catalysed by phosphoribosylglycinamide formyltransferase 1: purN (LJ362_05190).
Step 4: 5'-Phosphoribosyl-N-formylglycinamide <=> 2-(Formamido)-N1-(5'-phosphoribosyl)acetamidine. ATP + 5'-Phosphoribosyl-N-formylglycinamide + L-Glutamine + H2O <=> ADP + Orthophosphate + 2-(Formamido)-N1-(5'-phosphoribosyl)acetamidine + L-Glutamate (R04463, EC 6.3.5.3). Catalysed by phosphoribosylformylglycinamidine synthase subunit PurS: purS (LJ362_02795); phosphoribosylformylglycinamidine synthase subunit PurQ / glutaminase: purQ (LJ362_02790); phosphoribosylformylglycinamidine synthase subunit PurL: purL (LJ362_02700).
Step 5: 2-(Formamido)-N1-(5'-phosphoribosyl)acetamidine <=> Aminoimidazole ribotide. ATP + 2-(Formamido)-N1-(5'-phosphoribosyl)acetamidine <=> ADP + Orthophosphate + Aminoimidazole ribotide (R04208, EC 6.3.3.1). Catalysed by phosphoribosylformylglycinamidine cyclo-ligase: purM (LJ362_02870).
Step 6: Aminoimidazole ribotide <=> 5-Carboxyamino-1-(5-phospho-D-ribosyl)imidazole. Reaction R07404.
Step 7: 5-Carboxyamino-1-(5-phospho-D-ribosyl)imidazole <=> 1-(5-Phospho-D-ribosyl)-5-amino-4-imidazolecarboxylate (R07405, EC 5.4.99.18). Catalysed by 5-(carboxyamino)imidazole ribonucleotide mutase: purE (LJ362_05915).
Step 8: 1-(5-Phospho-D-ribosyl)-5-amino-4-imidazolecarboxylate <=> 1-(5'-Phosphoribosyl)-5-amino-4-(N-succinocarboxamide)-imidazole. Reaction R04591.
Step 9: 1-(5'-Phosphoribosyl)-5-amino-4-(N-succinocarboxamide)-imidazole <=> 1-(5'-Phosphoribosyl)-5-amino-4-imidazolecarboxamide. 1-(5'-Phosphoribosyl)-5-amino-4-(N-succinocarboxamide)-imidazole <=> Fumarate + 1-(5'-Phosphoribosyl)-5-amino-4-imidazolecarboxamide (R04559, EC 4.3.2.2). Catalysed by adenylosuccinate lyase: purB.
Step 10: 1-(5'-Phosphoribosyl)-5-amino-4-imidazolecarboxamide <=> 1-(5'-Phosphoribosyl)-5-formamido-4-imidazolecarboxamide. 10-Formyltetrahydrofolate + 1-(5'-Phosphoribosyl)-5-amino-4-imidazolecarboxamide <=> Tetrahydrofolate + 1-(5'-Phosphoribosyl)-5-formamido-4-imidazolecarboxamide (R04560, EC 2.1.2.3). Catalysed by phosphoribosylaminoimidazolecarboxamide formyltransferase / IMP cyclohydrolase: purH (LJ362_05195).
Step 11: 1-(5'-Phosphoribosyl)-5-formamido-4-imidazolecarboxamide <=> IMP. IMP + H2O <=> 1-(5'-Phosphoribosyl)-5-formamido-4-imidazolecarboxamide (R01127, EC 3.5.4.10). Catalysed by phosphoribosylaminoimidazolecarboxamide formyltransferase / IMP cyclohydrolase: purH.

[Histidine biosynthesis, PRPP => histidine (module M00026, partly present)]
Step 1: 5-Phospho-alpha-D-ribose 1-diphosphate <=> 1-(5-Phospho-D-ribosyl)-ATP. 1-(5-Phospho-D-ribosyl)-ATP + Diphosphate <=> ATP + 5-Phospho-alpha-D-ribose 1-diphosphate (R01071, EC 2.4.2.17). Catalysed by ATP phosphoribosyltransferase: hisG (LJ362_09030).
Step 2: 1-(5-Phospho-D-ribosyl)-ATP <=> Phosphoribosyl-AMP. Reaction R04035.
Step 3: Phosphoribosyl-AMP <=> 5-(5-Phospho-D-ribosylaminoformimino)-1-(5-phosphoribosyl)-imidazole-4-carboxamide. Phosphoribosyl-AMP + H2O <=> 5-(5-Phospho-D-ribosylaminoformimino)-1-(5-phosphoribosyl)-imidazole-4-carboxamide (R04037, EC 3.5.4.19). Catalysed by phosphoribosyl-AMP cyclohydrolase: hisI (LJ362_09005).
Step 4: 5-(5-Phospho-D-ribosylaminoformimino)-1-(5-phosphoribosyl)-imidazole-4-carboxamide <=> N-(5'-Phospho-D-1'-ribulosylformimino)-5-amino-1-(5''-phospho-D-ribosyl)-4-imidazolecarboxamide. Reaction R04640.
Step 5: N-(5'-Phospho-D-1'-ribulosylformimino)-5-amino-1-(5''-phospho-D-ribosyl)-4-imidazolecarboxamide <=> D-erythro-1-(Imidazol-4-yl)glycerol 3-phosphate. N-(5'-Phospho-D-1'-ribulosylformimino)-5-amino-1-(5''-phospho-D-ribosyl)-4-imidazolecarboxamide + L-Glutamine <=> D-erythro-1-(Imidazol-4-yl)glycerol 3-phosphate + 1-(5'-Phosphoribosyl)-5-amino-4-imidazolecarboxamide + L-Glutamate (R04558, EC 4.3.2.10). Catalysed by imidazole glycerol-phosphate synthase subunit HisF: hisF (LJ362_09010); imidazole glycerol-phosphate synthase subunit HisH: hisH (LJ362_10760).
Step 6: D-erythro-1-(Imidazol-4-yl)glycerol 3-phosphate <=> 3-(Imidazol-4-yl)-2-oxopropyl phosphate. D-erythro-1-(Imidazol-4-yl)glycerol 3-phosphate <=> 3-(Imidazol-4-yl)-2-oxopropyl phosphate + H2O (R03457, EC 4.2.1.19). Catalysed by imidazoleglycerol-phosphate dehydratase: hisB (LJ362_10770).
Step 7: 3-(Imidazol-4-yl)-2-oxopropyl phosphate <=> L-Histidinol phosphate. Reaction R03243.
Step 8: L-Histidinol phosphate <=> L-Histidinol. Reaction R03013.
Step 9: L-Histidinol <=> L-Histidinal. L-Histidinol + NAD+ <=> L-Histidinal + NADH + H+ (R03012, EC 1.1.1.23). Catalysed by histidinol dehydrogenase: hisD (LJ362_09910).
Step 10: L-Histidinal <=> L-Histidine. L-Histidinal + H2O + NAD+ <=> L-Histidine + NADH + H+ (R01163, EC 1.1.1.23). Catalysed by histidinol dehydrogenase: hisD.

[Heme biosynthesis, plants and bacteria, glutamate => heme (module M00121, partly present)]
Step 1: L-Glutamate <=> L-Glutamyl-tRNA(Glu). tRNA(Glu) + L-Glutamate + ATP <=> L-Glutamyl-tRNA(Glu) + Diphosphate + AMP (R05578, EC 6.1.1.17). Catalysed by glutamyl-tRNA synthetase: gluQRS (LJ362_07955), gltX (LJ362_11465).
Step 2: L-Glutamyl-tRNA(Glu) <=> (S)-4-Amino-5-oxopentanoate. L-Glutamyl-tRNA(Glu) + NADPH + H+ <=> (S)-4-Amino-5-oxopentanoate + tRNA(Glu) + NADP+ (R04109, EC 1.2.1.70). Catalysed by glutamyl-tRNA reductase: hemA (LJ362_04430).
Step 3: (S)-4-Amino-5-oxopentanoate <=> 5-Aminolevulinate. 5-Aminolevulinate <=> (S)-4-Amino-5-oxopentanoate (R02272, EC 5.4.3.8). Catalysed by glutamate-1-semialdehyde 2,1-aminomutase: hemL (LJ362_04455).
Step 4: 5-Aminolevulinate <=> Porphobilinogen. 2 5-Aminolevulinate <=> Porphobilinogen + 2 H2O (R00036, EC 4.2.1.24). Catalysed by porphobilinogen synthase: hemB (LJ362_04445).
Step 5: Porphobilinogen <=> Hydroxymethylbilane. Reaction R00084.
Step 6: Hydroxymethylbilane <=> Uroporphyrinogen III. Reaction R03165.
Step 7: Uroporphyrinogen III <=> Coproporphyrinogen III. Uroporphyrinogen III <=> Coproporphyrinogen III + 4 CO2 (R03197, EC 4.1.1.37). Catalysed by uroporphyrinogen decarboxylase: hemE (LJ362_09620).
Step 8: Coproporphyrinogen III <=> Protoporphyrinogen IX. Reaction R03220 or R06895.
Step 9: Protoporphyrinogen IX <=> Protoporphyrin. Protoporphyrinogen IX + 3 Oxygen <=> Protoporphyrin + 3 Hydrogen peroxide (R03222, EC 1.3.3.4). Catalysed by protoporphyrinogen/coproporphyrinogen III oxidase: hemG (LJ362_09615).
Step 10: Protoporphyrin <=> Heme. Reaction R00310.

[C5 isoprenoid biosynthesis, non-mevalonate pathway (module M00096, partly present)]
Step 1: D-Glyceraldehyde 3-phosphate + Pyruvate <=> 1-Deoxy-D-xylulose 5-phosphate. Reaction R05636.
Step 2: 1-Deoxy-D-xylulose 5-phosphate <=> 2-C-Methyl-D-erythritol 4-phosphate. 2-C-Methyl-D-erythritol 4-phosphate + NADP+ <=> 1-Deoxy-D-xylulose 5-phosphate + NADPH + H+ (R05688, EC 1.1.1.267). Catalysed by 1-deoxy-D-xylulose-5-phosphate reductoisomerase: dxr (LJ362_11105).
Step 3: 2-C-Methyl-D-erythritol 4-phosphate <=> 4-(Cytidine 5'-diphospho)-2-C-methyl-D-erythritol. Reaction R05633.
Step 4: 4-(Cytidine 5'-diphospho)-2-C-methyl-D-erythritol <=> 2-Phospho-4-(cytidine 5'-diphospho)-2-C-methyl-D-erythritol. 4-(Cytidine 5'-diphospho)-2-C-methyl-D-erythritol + ATP <=> 2-Phospho-4-(cytidine 5'-diphospho)-2-C-methyl-D-erythritol + ADP (R05634, EC 2.7.1.148). Catalysed by 4-diphosphocytidyl-2-C-methyl-D-erythritol kinase: LJ362_12375.
Step 5: 2-Phospho-4-(cytidine 5'-diphospho)-2-C-methyl-D-erythritol <=> 2-C-Methyl-D-erythritol 2,4-cyclodiphosphate. 2-Phospho-4-(cytidine 5'-diphospho)-2-C-methyl-D-erythritol <=> 2-C-Methyl-D-erythritol 2,4-cyclodiphosphate + CMP (R05637, EC 4.6.1.12). Catalysed by 2-C-methyl-D-erythritol 2,4-cyclodiphosphate synthase: ispF (LJ362_14090).
Step 6: 2-C-Methyl-D-erythritol 2,4-cyclodiphosphate <=> 1-Hydroxy-2-methyl-2-butenyl 4-diphosphate. 2-C-Methyl-D-erythritol 2,4-cyclodiphosphate + 2 Reduced ferredoxin <=> 1-Hydroxy-2-methyl-2-butenyl 4-diphosphate + H2O + 2 Oxidized ferredoxin (R08689, EC 1.17.7.1). Catalysed by (E)-4-hydroxy-3-methylbut-2-enyl-diphosphate synthase: ispG (LJ362_11090). Alternatively: 1-Hydroxy-2-methyl-2-butenyl 4-diphosphate + H2O + Oxidized flavodoxin <=> 2-C-Methyl-D-erythritol 2,4-cyclodiphosphate + Reduced flavodoxin (R10859, EC 1.17.7.3). Catalysed by (E)-4-hydroxy-3-methylbut-2-enyl-diphosphate synthase: ispG.
Step 7: 1-Hydroxy-2-methyl-2-butenyl 4-diphosphate <=> Isopentenyl diphosphate. Reaction R05884.
Step 8: Isopentenyl diphosphate <=> Dimethylallyl diphosphate. Reaction R01123 (fni), as in step 7 of module M00095.

[Shikimate pathway, phosphoenolpyruvate + erythrose-4P => chorismate (module M00022, partly present)]
Step 1: Phosphoenolpyruvate + D-Erythrose 4-phosphate <=> 2-Dehydro-3-deoxy-D-arabino-heptonate 7-phosphate. Reaction R01826.
Step 2: 2-Dehydro-3-deoxy-D-arabino-heptonate 7-phosphate <=> 3-Dehydroquinate. 2-Dehydro-3-deoxy-D-arabino-heptonate 7-phosphate <=> 3-Dehydroquinate + Orthophosphate (R03083, EC 4.2.3.4). Catalysed by 3-dehydroquinate synthase: aroB (LJ362_09135).
Step 3: 3-Dehydroquinate <=> 3-Dehydroshikimate. 3-Dehydroquinate <=> 3-Dehydroshikimate + H2O (R03084, EC 4.2.1.10). Catalysed by 3-dehydroquinate dehydratase II: aroQ (LJ362_14550).
Step 4: 3-Dehydroshikimate <=> Shikimate. Reaction R02413.
Step 5: Shikimate <=> Shikimate 3-phosphate. ATP + Shikimate <=> ADP + Shikimate 3-phosphate (R02412, EC 2.7.1.71). Catalysed by shikimate kinase: LJ362_09140.
Step 6: Shikimate 3-phosphate <=> 5-O-(1-Carboxyvinyl)-3-phosphoshikimate. Phosphoenolpyruvate + Shikimate 3-phosphate <=> Orthophosphate + 5-O-(1-Carboxyvinyl)-3-phosphoshikimate (R03460, EC 2.5.1.19). Catalysed by 3-phosphoshikimate 1-carboxyvinyltransferase: aroA (LJ362_07210).
Step 7: 5-O-(1-Carboxyvinyl)-3-phosphoshikimate <=> Chorismate. 5-O-(1-Carboxyvinyl)-3-phosphoshikimate <=> Chorismate + Orthophosphate (R01714, EC 4.2.3.5). Catalysed by chorismate synthase: aroC (LJ362_09145).

[Methionine biosynthesis, aspartate => homoserine => methionine (module M00017, partly present)]
Step 1: L-Aspartate <=> 4-Phospho-L-aspartate. Reaction R00480 (LJ362_03805), as in step 1 of module M00016.
Step 2: 4-Phospho-L-aspartate <=> L-Aspartate 4-semialdehyde. Reaction R02291.
Step 3: L-Aspartate 4-semialdehyde <=> L-Homoserine. Reaction R01773 or R01775.
Step 4: L-Homoserine <=> O-Succinyl-L-homoserine. Succinyl-CoA + L-Homoserine <=> CoA + O-Succinyl-L-homoserine (R01777, EC 2.3.1.46). Catalysed by homoserine O-acetyltransferase/O-succinyltransferase: LJ362_08640.
Step 5: O-Succinyl-L-homoserine <=> L-Cystathionine. O-Succinyl-L-homoserine + L-Cysteine <=> L-Cystathionine + Succinate (R03260, EC 2.5.1.48). Catalysed by cystathionine gamma-synthase: LJ362_15120.
Step 6: From the product of step 3: L-Homoserine <=> O-Phospho-L-homoserine. ATP + L-Homoserine <=> ADP + O-Phospho-L-homoserine (R01771, EC 2.7.1.39). Catalysed by homoserine kinase: thrB (LJ362_07300).
Step 7: O-Phospho-L-homoserine <=> L-Cystathionine. Reaction R13363.
Step 8: L-Cystathionine <=> L-Homocysteine. Reaction R01286.
Step 9: L-Homocysteine <=> L-Methionine. 5-Methyltetrahydropteroyltri-L-glutamate + L-Homocysteine <=> Tetrahydropteroyltri-L-glutamate + L-Methionine (R04405, EC 2.1.1.14). Catalysed by 5-methyltetrahydropteroyltriglutamate--homocysteine methyltransferase: LJ362_06295.

[Thiamine biosynthesis, prokaryotes, AIR (+ DXP/glycine) => TMP/TPP (module M00895, partly present)]
Step 1: Sulfur-carrier protein <=> Adenylyl-[sulfur-carrier protein]. Reaction R07459.
Step 2: Adenylyl-[sulfur-carrier protein] <=> Thiocarboxy-[sulfur-carrier protein]. Reaction R07461.
Step 3: New starting compound: Glycine <=> Iminoglycine. Glycine + Oxygen <=> Iminoglycine + Hydrogen peroxide (R07463, EC 1.4.3.19). Catalysed by glycine oxidase: thiO (LJ362_06480).
Step 4: 1-Deoxy-D-xylulose 5-phosphate + Iminoglycine + Thiocarboxy-[sulfur-carrier protein] <=> 2-[(2R,5Z)-2-Carboxy-4-methylthiazol-5(2H)-ylidene]ethyl phosphate. Reaction R10247.
Step 5: 2-[(2R,5Z)-2-Carboxy-4-methylthiazol-5(2H)-ylidene]ethyl phosphate <=> 2-(2-Carboxy-4-methylthiazol-5-yl)ethyl phosphate. Reaction R09977.
Step 6: New starting compound: Aminoimidazole ribotide <=> 4-Amino-2-methyl-5-(phosphooxymethyl)pyrimidine. Aminoimidazole ribotide + S-Adenosyl-L-methionine <=> 4-Amino-2-methyl-5-(phosphooxymethyl)pyrimidine + 5'-Deoxyadenosine + L-Methionine + Formate + CO (R03472, EC 4.1.99.17). Catalysed by phosphomethylpyrimidine synthase: thiC (LJ362_01745).
Step 7: 4-Amino-2-methyl-5-(phosphooxymethyl)pyrimidine <=> 4-Amino-5-hydroxymethyl-2-methylpyrimidine diphosphate. Reaction R04509 (thiD), as in step 3 of module M00899.
Step 8: 4-Amino-5-hydroxymethyl-2-methylpyrimidine diphosphate + 2-(2-Carboxy-4-methylthiazol-5-yl)ethyl phosphate <=> Thiamin monophosphate. 4-Amino-5-hydroxymethyl-2-methylpyrimidine diphosphate + 2-(2-Carboxy-4-methylthiazol-5-yl)ethyl phosphate <=> Thiamin monophosphate + Diphosphate + CO2 (R10712, EC 2.5.1.3). Catalysed by thiamine-phosphate pyrophosphorylase: thiE.
Step 9: Thiamin monophosphate <=> Thiamin diphosphate. ATP + Thiamin monophosphate <=> ADP + Thiamin diphosphate (R00617, EC 2.7.4.16). Catalysed by thiamine-monophosphate kinase: thiL (LJ362_11355).

[Ornithine-ammonia cycle (module M00978, partly present)]
Step 1: Ammonia <=> L-Glutamine. ATP + L-Glutamate + Ammonia <=> ADP + Orthophosphate + L-Glutamine (R00253, EC 6.3.1.2). Catalysed by glutamine synthetase: LJ362_02950, glnA (LJ362_08150).
Step 2: L-Glutamine <=> Carbamoyl phosphate. 2 ATP + L-Glutamine + HCO3- + H2O <=> 2 ADP + Orthophosphate + L-Glutamate + Carbamoyl phosphate (R00575, EC 6.3.5.5). Catalysed by carbamoyl-phosphate synthase small subunit: carA (LJ362_09100).
Step 3: Carbamoyl phosphate <=> L-Citrulline. Reaction R01398 (argF), as in step 1 of module M00844.
Step 4: L-Citrulline <=> N-(L-Arginino)succinate. Reaction R01954 (argG), as in step 2 of module M00844.
Step 5: N-(L-Arginino)succinate <=> L-Arginine. Reaction R01086 (argH), as in step 3 of module M00844.
Step 6: L-Arginine <=> CO2 + Ammonia. Reaction R13308.

[Glyoxylate cycle (module M00012, partly present)]
Step 1: Acetyl-CoA + Oxaloacetate <=> Citrate. Reaction R00351.
Step 2: Citrate <=> cis-Aconitate. Reaction R01325 (acnA), as in step 2 of module M00010.
Step 3: cis-Aconitate <=> Isocitrate. Reaction R01900 (acnA), as in step 2 of module M00010.
Step 4: Isocitrate <=> Glyoxylate. Isocitrate <=> Succinate + Glyoxylate (R00479, EC 4.1.3.1). Catalysed by isocitrate/methylisocitrate lyase: aceA (LJ362_01535).
Step 5: Acetyl-CoA + Glyoxylate <=> (S)-Malate. (S)-Malate + CoA <=> Acetyl-CoA + H2O + Glyoxylate (R00472, EC 2.3.3.9). Catalysed by malate synthase: aceB (LJ362_01540), aceB (LJ362_10890).
Step 6: (S)-Malate <=> Oxaloacetate. Reaction R00342.

[Pyrimidine ribonucleotide biosynthesis, UMP => UDP/UTP,CDP/CTP (module M00052, partly present)]
Step 1: UMP <=> UDP. ATP + UMP <=> ADP + UDP (R00158, EC 2.7.4.22). Catalysed by uridylate kinase: pyrH (LJ362_11145).
Step 2: UDP <=> UTP. ATP + UDP <=> ADP + UTP (R00156, EC 2.7.4.6). Catalysed by nucleoside-diphosphate kinase: ndk.
Step 3: UTP <=> CTP. Reaction R00571 or R00573.
Step 4: CTP <=> CDP. ATP + CDP <=> ADP + CTP (R00570, EC 2.7.4.6). Catalysed by nucleoside-diphosphate kinase: ndk.

[Histidine degradation, histidine => N-formiminoglutamate => glutamate (module M00045, partly present)]
Step 1: L-Histidine <=> Urocanate. L-Histidine <=> Urocanate + Ammonia (R01168, EC 4.3.1.3). Catalysed by histidine ammonia-lyase: hutH (LJ362_01295).
Step 2: Urocanate <=> 4-Imidazolone-5-propanoate. 4-Imidazolone-5-propanoate <=> Urocanate + H2O (R02914, EC 4.2.1.49). Catalysed by urocanate hydratase: LJ362_01280.
Step 3: 4-Imidazolone-5-propanoate <=> N-Formimino-L-glutamate. 4-Imidazolone-5-propanoate + H2O <=> N-Formimino-L-glutamate (R02288, EC 3.5.2.7). Catalysed by imidazolonepropionase: hutI (LJ362_01290).
Step 4: N-Formimino-L-glutamate <=> N-Formyl-L-glutamate. Reaction R02286.
Step 5: N-Formyl-L-glutamate <=> L-Glutamate. Reaction R00525.

[Isoleucine biosynthesis, pyruvate => 2-oxobutanoate (module M00535, partly present)]
Step 1: Pyruvate <=> (R)-2-Methylmalate. Reaction R07399.
Step 2: (R)-2-Methylmalate <=> 2-Methylmaleate. (R)-2-Methylmalate <=> 2-Methylmaleate + H2O (R03896, EC 4.2.1.35). Catalysed by 3-isopropylmalate/(R)-2-methylmalate dehydratase large subunit: leuC; 3-isopropylmalate/(R)-2-methylmalate dehydratase small subunit: leuD.
Step 3: 2-Methylmaleate <=> D-erythro-3-Methylmalate. 2-Methylmaleate + H2O <=> D-erythro-3-Methylmalate (R03898, EC 4.2.1.35). Catalysed by 3-isopropylmalate/(R)-2-methylmalate dehydratase large subunit: leuC; 3-isopropylmalate/(R)-2-methylmalate dehydratase small subunit: leuD.
Step 4: D-erythro-3-Methylmalate <=> 2-Oxobutanoate. 2-Oxobutanoate + CO2 + NADH + H+ <=> D-erythro-3-Methylmalate + NAD+ (R00994, EC 1.1.1.85). Catalysed by 3-isopropylmalate dehydrogenase: LJ362_11545.

[Glycine cleavage system (module M00621, partly present)]
Step 1: Glycine + Lipoylprotein <=> [Protein]-S8-aminomethyldihydrolipoyllysine + CO2 (R03425, EC 1.4.4.2). Catalysed by glycine cleavage system P protein (glycine dehydrogenase): gcvP (LJ362_01665).
Step 2: [Protein]-S8-aminomethyldihydrolipoyllysine + Tetrahydrofolate <=> Dihydrolipoylprotein + 5,10-Methylenetetrahydrofolate + Ammonia. Reaction R04125.
Step 3: Dihydrolipoylprotein <=> Lipoylprotein. Dihydrolipoylprotein + NAD+ <=> Lipoylprotein + NADH + H+ (R03815, EC 1.8.1.4). Catalysed by dihydrolipoyl dehydrogenase: lpdA (LJ362_08200).
Step 4: From the substrate of step 2: Glycine + Tetrahydrofolate <=> Ammonia + 5,10-Methylenetetrahydrofolate. Glycine + Tetrahydrofolate + NAD+ <=> 5,10-Methylenetetrahydrofolate + Ammonia + CO2 + NADH + H+ (R01221, EC 1.4.1.27). Catalysed by glycine cleavage system P protein (glycine dehydrogenase): gcvP; dihydrolipoyl dehydrogenase: lpdA; glycine cleavage system H protein: gcvH (LJ362_01675), gcvH (LJ362_10085).

[Molybdenum cofactor biosynthesis, GTP => molybdenum cofactor (module M00880, partly present)]
Step 1: GTP <=> (8S)-3',8-Cyclo-7,8-dihydroguanosine 5'-triphosphate. GTP + S-Adenosyl-L-methionine + Reduced acceptor <=> (8S)-3',8-Cyclo-7,8-dihydroguanosine 5'-triphosphate + 5'-Deoxyadenosine + L-Methionine + Acceptor (R09394, EC 4.1.99.22). Catalysed by GTP 3',8-cyclase: moaA (LJ362_07885).
Step 2: (8S)-3',8-Cyclo-7,8-dihydroguanosine 5'-triphosphate <=> Precursor Z. (8S)-3',8-Cyclo-7,8-dihydroguanosine 5'-triphosphate + H2O <=> Precursor Z + Diphosphate (R11372, EC 4.6.1.17). Catalysed by cyclic pyranopterin monophosphate synthase: moaC (LJ362_07900).
Step 3: Precursor Z <=> Molybdopterin. Precursor Z + 2 Thiocarboxy-[sulfur-carrier protein] <=> Molybdopterin + 2 Sulfur-carrier protein (R09395, EC 2.8.1.12). Catalysed by molybdopterin synthase catalytic subunit: LJ362_07905.
Step 4: Molybdopterin <=> Adenylated molybdopterin. Reaction R09726.
Step 5: Adenylated molybdopterin <=> Molybdoenzyme molybdenum cofactor. Reaction R09735.

[Methionine degradation (module M00035, partly present)]
Step 1: L-Methionine <=> S-Adenosyl-L-methionine. Orthophosphate + Diphosphate + S-Adenosyl-L-methionine <=> ATP + L-Methionine + H2O (R00177, EC 2.5.1.6). Catalysed by S-adenosylmethionine synthetase: metK (LJ362_09065).
Step 2: S-Adenosyl-L-methionine <=> S-Adenosyl-L-homocysteine. Reaction R04858.
Step 3: S-Adenosyl-L-homocysteine <=> L-Homocysteine. S-Adenosyl-L-homocysteine + H2O <=> Adenosine + L-Homocysteine (R00192, EC 3.13.2.1). Catalysed by adenosylhomocysteinase: ahcY (LJ362_05990).
Step 4: L-Serine + L-Homocysteine <=> L-Cystathionine. Reaction R01290.

[Further reactions]
  Acetoacetyl-[acp] <=> (3R)-3-Hydroxybutanoyl-[acyl-carrier protein]. (3R)-3-Hydroxybutanoyl-[acyl-carrier protein] + NADP+ <=> Acetoacetyl-[acp] + NADPH + H+ (R04533, EC 1.1.1.100). Catalysed by 3-oxoacyl-[acyl-carrier protein] reductase: LJ362_08620.
  3-Oxohexanoyl-[acp] <=> (3R)-3-Hydroxyhexanoyl-[acyl-carrier protein]. (3R)-3-Hydroxyhexanoyl-[acyl-carrier protein] + NADP+ <=> 3-Oxohexanoyl-[acp] + NADPH + H+ (R04953, EC 1.1.1.100). Catalysed by 3-oxoacyl-[acyl-carrier protein] reductase: LJ362_08620.
  3-Oxooctanoyl-[acp] <=> (3R)-3-Hydroxyoctanoyl-[acyl-carrier protein]. (3R)-3-Hydroxyoctanoyl-[acyl-carrier protein] + NADP+ <=> 3-Oxooctanoyl-[acp] + NADPH + H+ (R04536, EC 1.1.1.100). Catalysed by 3-oxoacyl-[acyl-carrier protein] reductase: LJ362_08620.
  3-Oxodecanoyl-[acp] <=> (3R)-3-Hydroxydecanoyl-[acyl-carrier protein]. (3R)-3-Hydroxydecanoyl-[acyl-carrier protein] + NADP+ <=> 3-Oxodecanoyl-[acp] + NADPH (R04534, EC 1.1.1.100). Catalysed by 3-oxoacyl-[acyl-carrier protein] reductase: LJ362_08620.
  3-Oxododecanoyl-[acp] <=> (3R)-3-Hydroxydodecanoyl-[acyl-carrier protein]. (3R)-3-Hydroxydodecanoyl-[acyl-carrier protein] + NADP+ <=> 3-Oxododecanoyl-[acp] + NADPH + H+ (R04964, EC 1.1.1.100). Catalysed by 3-oxoacyl-[acyl-carrier protein] reductase: LJ362_08620.
  3-Oxotetradecanoyl-[acp] <=> (3R)-3-Hydroxytetradecanoyl-[acyl-carrier protein]. (3R)-3-Hydroxytetradecanoyl-[acyl-carrier protein] + NADP+ <=> 3-Oxotetradecanoyl-[acp] + NADPH + H+ (R04566, EC 1.1.1.100). Catalysed by 3-oxoacyl-[acyl-carrier protein] reductase: LJ362_08620.
  3-Oxohexadecanoyl-[acp] <=> (3R)-3-Hydroxypalmitoyl-[acyl-carrier protein]. (3R)-3-Hydroxypalmitoyl-[acyl-carrier protein] + NADP+ <=> 3-Oxohexadecanoyl-[acp] + NADPH + H+ (R04543, EC 1.1.1.100). Catalysed by 3-oxoacyl-[acyl-carrier protein] reductase: LJ362_08620.
  3-Hydroxypropionyl-CoA <=> Propenoyl-CoA. 3-Hydroxypropionyl-CoA <=> Propenoyl-CoA + H2O (R03045, EC 4.2.1.17). Catalysed by enoyl-CoA hydratase: LJ362_05045; 3-hydroxyacyl-CoA dehydrogenase / enoyl-CoA hydratase / 3-hydroxybutyryl-CoA epimerase: LJ362_04025.
  Succinate <=> Fumarate. Quinone + Succinate <=> Hydroquinone + Fumarate (R02164, EC 1.3.5.1). Catalysed by succinate dehydrogenase cytochrome b subunit: sdhC (LJ362_12100).
  Long-chain trans-2-enoyl-[acyl-carrier protein] => Long-chain acyl-[acyl-carrier protein]. Long-chain acyl-[acyl-carrier protein] + NAD+ <=> Long-chain trans-2-enoyl-[acyl-carrier protein] + NADH + H+ (R13261, EC 1.3.1.118). Catalysed by meromycolic acid enoyl-[acyl-carrier protein] reductase: fabI (LJ362_08725).
  Very-long-chain trans-2-enoyl-[acyl-carrier protein] => Very-long-chain acyl-[acyl-carrier protein]. Very-long-chain acyl-[acyl-carrier protein] + NAD+ <=> Very-long-chain trans-2-enoyl-[acyl-carrier protein] + NADH + H+ (R13265, EC 1.3.1.118). Catalysed by meromycolic acid enoyl-[acyl-carrier protein] reductase: fabI.
  Ultra-long-chain mono-unsaturated trans-2-enoyl-[acyl-carrier protein] <=> Ultra-long-chain mono-unsaturated acyl-[acyl-carrier protein]. Ultra-long-chain mono-unsaturated acyl-[acyl-carrier protein] + NAD+ <=> Ultra-long-chain mono-unsaturated trans-2-enoyl-[acyl-carrier protein] + NADH + H+ (R13269, EC 1.3.1.118). Catalysed by meromycolic acid enoyl-[acyl-carrier protein] reductase: fabI.
  Ultra-long-chain di-unsaturated trans-2-enoyl-[acyl-carrier protein] <=> Ultra-long-chain di-unsaturated acyl-[acyl-carrier protein]. Ultra-long-chain di-unsaturated acyl-[acyl-carrier protein] + NAD+ <=> Ultra-long-chain di-unsaturated trans-2-enoyl-[acyl-carrier protein] + NADH + H+ (R13273, EC 1.3.1.118). Catalysed by meromycolic acid enoyl-[acyl-carrier protein] reductase: fabI.
  Catechol <=> 2-Hydroxymuconate semialdehyde. Catechol + Oxygen <=> 2-Hydroxymuconate semialdehyde (R00816, EC 1.13.11.2). Catalysed by catechol 2,3-dioxygenase: LJ362_05630.
  4-Methylcatechol <=> 2-Hydroxy-5-methyl-cis,cis-muconic semialdehyde. 4-Methylcatechol + Oxygen <=> 2-Hydroxy-5-methyl-cis,cis-muconic semialdehyde (R05295, EC 1.13.11.2). Catalysed by catechol 2,3-dioxygenase: LJ362_05630.
  Pyruvate <=> Oxaloacetate. ATP + Pyruvate + HCO3- <=> ADP + Orthophosphate + Oxaloacetate (R00344, EC 6.4.1.1). Catalysed by pyruvate carboxylase: LJ362_08305.
  Succinate <=> Succinyl-CoA. ATP + Succinate + CoA <=> ADP + Orthophosphate + Succinyl-CoA (R00405, EC 6.2.1.5). Catalysed by succinyl-CoA synthetase alpha subunit: sucD (LJ362_12045); succinyl-CoA synthetase beta subunit: sucC (LJ362_12050).
  2-Oxoglutarate <=> L-Glutamate. L-Glutamate + NADP+ + H2O <=> 2-Oxoglutarate + Ammonia + NADPH + H+ (R00248, EC 1.4.1.13, 1.4.1.4). Catalysed by glutamate dehydrogenase (NADP+): gdhA (LJ362_05090); glutamate synthase (NADPH) large chain: gltB (LJ362_08965).
  D-Erythrose 4-phosphate + Glycerone phosphate <=> Sedoheptulose 1,7-bisphosphate. Sedoheptulose 1,7-bisphosphate <=> Glycerone phosphate + D-Erythrose 4-phosphate (R01829, EC 4.1.2.13). Catalysed by fructose-bisphosphate aldolase, class II: fbaA.
